universe_archaea (cdanielmachado/carveme): Aromatic Compound degradation
Organism: an organism or community that the file does not name
18 reactions.
The model file names no subsystems; reactions are grouped by the subsystem or pathway that their identifiers have in BiGG, VMH, KEGG or MetaCyc, so a group may be only a fragment of its pathway.

reaction | equation | compartment | EC | gene rule | PMID
BZALDH: Benzyl alcohol dehydrogenase | Benzyl alcohol + NAD+ <-> Benzaldehyde + H+ + NADH | cytosol | 1.1.1.1, 1.1.1.21, 1.1.1.90 | - | -
BZDH: Benzaldehyde dehydrogenase | Benzaldehyde + H2O + NAD+ <-> Benzoate + 2 H+ + NADH | cytosol | 1.2.1.28, 1.2.1.29 | - | -
BCOALIG: Benzoate CoA ligase | ATP + Benzoate + CoA + 4 H+ -> AMP + Benzoyl-CoA + Diphosphate | cytosol | 6.2.1.25 | - | -
BSCT: Benzoylsuccinyl-CoA thiolase | CoA + 4 H+ + O-Succinylbenzoyl-CoA <-> Benzoyl-CoA + Succinyl-CoA | cytosol | - | - | -
SUCBZT1: Succinyl:benzoate CoA transferase | Benzoate + 4 H+ + Succinyl-CoA <-> Benzoyl-CoA + Succinate | cytosol | - | - | -
BZSCT: Benzylsuccinate CoA-transferase | Benzylsuccinate + Succinyl-CoA <-> Benzylsuccinyl-CoA + Succinate | cytosol | 2.8.3.15 | - | -
BZSCD: Benzylsuccinyl-CoA dehydrogenase | Benzylsuccinyl-CoA + FAD <-> FADH2 + E-Phenylitaconyl-CoA | cytosol | - | - | -
PICH: Phenylitaconyl-CoA hydratase | H2O + E-Phenylitaconyl-CoA <-> (Hydroxymethylphenyl)succinyl-CoA | cytosol | 4.2.1.- | - | -
HMPSCD: 2-[hydroxy(phenyl)methyl]-succinyl-CoA dehydrogenase | (Hydroxymethylphenyl)succinyl-CoA + NAD+ <-> H+ + NADH + O-Succinylbenzoyl-CoA | cytosol | - | - | -
SUCBZT2: Succinyl:4-hydroxybenzoate CoA transferase | 4-Hydroxybenzoate + Succinyl-CoA <-> 4 hydroxybenoyl CoA + Succinate | cytosol | - | - | -
BZSS: Benzylsuccinate synthase | Fumarate + Toluene <-> Benzylsuccinate | cytosol | 4.1.99.11 | - | -
CREStex: P-cresol transport vis diffusion (extra-organism to periplasm) | P-Cresol [periplasm] <-> P-Cresol [extracellular space] | several | - | - | -
PCMEH3pp: P-cresol methylhydroxylase / 4-hydroxybenzyl alcohol dehydrogenase(membrane bound, enzyme) | 4-Hydroxy-benzyl alcohol [periplasm] + Menaquinone 8 [cytosol] -> 4-Hydroxybenzaldehyde [periplasm] + Menaquinol 8 [cytosol] | several | - | - | -
PHENOLtex: Phenol transport via diffusion (extra-organism to periplasm) | Phenol [periplasm] <-> Phenol [extracellular space] | several | - | - | -
PHEPS: Phenylphosphate synthase | ATP + H2O + Phenol <-> AMP + 2 H+ + Phosphate + Phenylphosphate | cytosol | 2.7.9.- | - | -
PHEPC: Phenylphosphate carboxylase | CO2 + H2O + Phenylphosphate <-> 4-Hydroxybenzoate + H+ + Phosphate | cytosol | 6.4.1.- | - | -
BCOALIG2: 4-hydroxybenzoate--coenzyme A ligase | 4-Hydroxybenzoate + ATP + CoA -> 4 hydroxybenoyl CoA + AMP + Diphosphate | cytosol | 6.2.1.27 | - | -
VNDH_2: 4-hydroxybenzaldehyde dehydrogenase | 4-Hydroxybenzaldehyde + H2O + NAD+ <-> 4-Hydroxybenzoate + 2 H+ + NADH | cytosol | 1.2.1.28, 1.2.1.64 | - | -